One subsystem of AGORA2 Escherichia coli 97 0264, a genome-scale metabolic model of Escherichia coli 97 0264, version 2.01: 13 reactions and 23 genes.

1. D-Glutamate hydro-lyase (cyclizing)
   D-Glutamate <-> 5-Oxo-D-proline + H2O  (cytosol)
   Genes: EC970264_RS22050

2. glutamate racemase, EC 5.1.1.3
   D-Glutamate <-> L-glutamate  (cytosol)
   Genes: 869676.4.4942.peg
   MetaNetX MNXR31606

3. 4-aminobutyrate transaminase, EC 2.6.1.19
   4-Aminobutanoate + 2-Oxoglutarate <-> L-glutamate + Succinic semialdehyde  (cytosol)
   Genes: EC970264_RS06945 or EC970264_RS21565
   MetaNetX MNXR30569

4. L-Alanine Transaminase, EC 2.6.1.2
   2-Oxoglutarate + L-alanine <-> L-glutamate + Pyruvate  (cytosol)
   Genes: 869676.4.2621.peg
   Rhea 19456; KEGG R00258; MetaNetX MNXR95698

5. ATP:L-glutamate 1-phosphotransferase
   ATP + L-glutamate + H+ <-> ADP + L-Glutamyl 1-phosphate  (cytosol)
   Genes: EC970264_RS20185 or WP_000111269.1

6. Glutamine Synthetase, EC 6.3.1.2
   ATP + L-glutamate + Ammonium -> ADP + L-glutamine + H+ + phosphate  (cytosol)
   Genes: 869676.4.5051_18.peg
   Rhea 16172; KEGG R00253; MetaNetX MNXR100024

7. glutaminase, EC 1.4.1.13, 1.4.7.1, 3.5.1.2, 3.5.1.38, 4.3.3.6, 6.3.4.2, 6.3.5.2, 6.3.5.4, 6.3.5.5
   L-glutamine + H2O -> L-glutamate + Ammonium  (cytosol)
   Genes: 869676.4.3391.peg or 869676.4.3858.peg
   Rhea 15892; KEGG R00256; MetaNetX MNXR100030

8. Glutamate Decarboxylase, EC 4.1.1.15
   L-glutamate + H+ -> 4-Aminobutanoate + CO2  (cytosol)
   Genes: (EC970264_RS06100 or EC970264_RS16605) or (WP_000978647.1 or WP_001295380.1)
   Rhea 17788; KEGG R00261; MetaNetX MNXR95942

9. glutamate dehydrogenase (NADP), EC 1.4.1.4
   L-glutamate + H2O + NADP+ <-> 2-Oxoglutarate + H+ + NADPH + Ammonium  (cytosol)
   Genes: 869676.4.3169_8.peg
   MetaNetX MNXR82980

10. L-Glutamate:NADP+ oxidoreductase (transaminating), EC 1.4.1.13
   2 L-glutamate + NADP+ <-> 2-Oxoglutarate + L-glutamine + H+ + NADPH  (cytosol)
   Genes: EC970264_RS18105 and (EC970264_RS18100 or EC970264_RS21990)
   MetaNetX MNXR31609

11. glutamate synthase (NADH2), EC 1.4.1.13
   2-Oxoglutarate + L-glutamine + H+ + NADH -> 2 L-glutamate + NAD+  (cytosol)
   Genes: 869676.4.1243_2.peg or 869676.4.1710_1.peg or 869676.4.1711_2.peg or 869676.4.2406_2.peg
   MetaNetX MNXR31608

12. 1-pyrroline-5-carboxylate dehydrogenase, EC 1.5.1.12
   1-Pyrroline-5-carboxylate + 2 H2O + NAD+ -> L-glutamate + H+ + NADH  (cytosol)
   Genes: EC970264_RS08665
   MetaNetX MNXR69619

13. 1-pyrroline-5-carboxylate dehydrogenase, EC 1.5.1.12
   L-Glutamate 5-semialdehyde + H2O + NAD+ -> L-glutamate + 2 H+ + NADH  (cytosol)
   Genes: EC970264_RS08665
   MetaNetX MNXR32297

Subsystem: Glutamate metabolism